AGORA2 Propionibacterium sp 409 HC1: genome-scale metabolic model of Propionibacterium sp 409 HC1 (version 2.01)
AGORA2 reconstructs the metabolism of human-associated microbes: drafts from KBase/ModelSEED refined with the DEMETER pipeline (Heinken et al. 2023, PMID 36658342).

The model has 1898 reactions, 1642 metabolites and 668 genes. Metabolites by compartment: cytoplasm 1200, extracellular 442.
Reactions are grouped by the subsystem they have in other AGORA2 strains.

Subsystems (reactions, genes):
- Exchange/demand reaction: 456, 102
- Transport, extracellular: 446, 95
- Drug metabolism: 168, 2
- Glycerophospholipid metabolism: 128, 19
- Fatty acid synthesis: 101, 9
- Nucleotide interconversion: 49, 20
- Cell wall biosynthesis: 34, 13
- Glycolysis/gluconeogenesis: 27, 26
- Valine, leucine, and isoleucine metabolism: 26, 15
- Vitamin B12 metabolism: 26, 14
- Folate metabolism: 21, 13
- Citric acid cycle: 20, 16
- Pentose phosphate pathway: 19, 19
- Peptide metabolism: 18, 4
- Arginine and proline metabolism: 17, 16
- Ubiquinone and other terpenoid-quinone biosynthesis: 17, 5
- Respiration: 16, 43
- Histidine metabolism: 15, 16
- Terpenoid backbone biosynthesis: 15, 8
- Pyruvate metabolism: 14, 12
- Starch and sucrose metabolism: 14, 9
- Glycine, serine, alanine, and threonine metabolism: 14, 16
- NAD metabolism: 13, 10
- Aminosugar metabolism: 12, 14
- Purine synthesis: 11, 10
- Vitamin B2 metabolism: 11, 9
- Purine catabolism: 10, 8
- Phenylalanine metabolism: 10, 9
- Heme synthesis: 10, 11
- Pyrimidine catabolism: 10, 6
- Pyrimidine synthesis: 9, 13
- Thiamine metabolism: 9, 8
- Vitamin B6 metabolism: 8, 6
- CoA synthesis: 8, 6
- Glutamate metabolism: 8, 9
- Inositol phosphate metabolism: 7, 7
- Propanoate metabolism: 7, 6
- Methionine and cysteine metabolism: 7, 9
- Alanine and aspartate metabolism: 7, 6
- Pentose and glucuronate interconversions: 6, 5
- Fructose and mannose metabolism: 6, 8
- Transport: 6, 1
- Urea cycle: 5, 3
- Tryptophan metabolism: 5, 4
- Unassigned: 5, 20
- Nucleotide salvage pathway: 4, 5
- Biotin metabolism: 4, 4
- Lysine metabolism: 4, 3
- Galactose metabolism: 4, 5
- Reactions with no subsystem: 4, 1
- Cholesterol metabolism: 3, 2
- Tyrosine metabolism: 3, 4
- Fatty acid oxidation: 2, 3
- Glutathione metabolism: 2, 4
- tRNA Charging: 2, 2
- ROS detoxification: 2, 3
- Butanoate metabolism: 1, 1
- Nucleotide sugar metabolism: 1, 1
- Heparan sulfate degradation: 1, 1
- Lipopolysaccharide biosynthesis: 1, 1
- Tetrahydrobiopterin metabolism: 1, 1
- Miscellaneous: 1, 0
- Squalene and cholesterol synthesis: 1, 1
- Nitrogen metabolism: 1, 1
- Glyoxylate and dicarboxylate metabolism: 1, 1
- Oxidative phosphorylation: 1, 1
- Others: 1, 9
- Sulfur metabolism: 1, 1
- Bile acid synthesis: 1, 0